Cardiolipin Biosynthesis CL(22:5(4Z,7Z,10Z,13Z,16Z)/16:1(9Z)/16:0/20:5(5Z,8Z,11Z,14Z,17Z)) (SMP0689651)

Organism: Rattus norvegicus
Category: Metabolite Pathway / Metabolic

Description
Cardiolipin (CL) is an important component of the inner mitochondrial membrane where it constitutes about 20% of the total lipid composition. It is essential for the optimal function of numerous enzymes that are involved in mitochondrial energy metabolism (Wikipedia). Cardiolipin biosynthesis occurs mainly in the mitochondria, but there also exists an alternative synthesis route for CDP-diacylglycerol that takes place in the endoplasmic reticulum. This second route may supplement this pathway. All membrane-localized enzymes are coloured dark green in the image. First, dihydroxyacetone phosphate (or glycerone phosphate) from glycolysis is used by the cytosolic enzyme glycerol-3-phosphate dehydrogenase [NAD(+)] to synthesize sn-glycerol 3-phosphate. Second, the mitochondrial outer membrane enzyme glycerol-3-phosphate acyltransferase esterifies an acyl-group to the sn-1 position of sn-glycerol 3-phosphate to form 1-acyl-sn-glycerol 3-phosphate (lysophosphatidic acid or LPA). Third, the enzyme 1-acyl-sn-glycerol-3-phosphate acyltransferase converts LPA into phosphatidic acid (PA or 1,2-diacyl-sn-glycerol 3-phosphate) by esterifying an acyl-group to the sn-2 position of the glycerol backbone. PA is then transferred to the inner mitochondrial membrane to continue cardiolipin synthesis. Fourth, magnesium-dependent phosphatidate cytidylyltransferase catalyzes the conversion of PA into CDP-diacylglycerol. Fifth, CDP-diacylglycerol--glycerol-3-phosphate 3-phosphatidyltransferase synthesizes phosphatidylglycerophosphate (PGP). Sixth, phosphatidylglycerophosphatase and protein-tyrosine phosphatase dephosphorylates PGP to form phosphatidylglycerol (PG). Last, cardiolipin synthase catalyzes the synthesis of cardiolipin by transferring a phosphatidyl group from a second CDP-diacylglycerol to PG. It requires a divalent metal cation cofactor.

References
PMID 15057822, PMID 22673903, PMID 15489334, PMID 15632090